Amino acids and related molecules in Burkholderia cepacia ATCC 25416 UCB 717
Subsystem of EMBL GEMs Burkholderia cepacia ATCC 25416 UCB 717, a genome-scale metabolic model of Burkholderia cepacia ATCC 25416 UCB 717. It holds 7 reactions and 3 genes.
The model file names no subsystems; reactions are grouped by the subsystem or pathway that their identifiers have in BiGG, VMH, KEGG or MetaCyc, so a group may be only a fragment of its pathway.

1. D alanyl aminopeptidase (DAAOP), EC 3.4.13.22
   D-Alanyl-D-alanine + H2O → 2 D-Alanine  (extracellular space)
   Genes: WP_027791366.1

2. Dihydroxy acid dehydratase  2 3 dihydroxy 3 methylpentanoate (DHAD3)
   (R)-2,3-Dihydroxy-3-methylpentanoate → H2O + R 2 Oxo 3 methylpentanoate  (cytosol)
   Genes: BURCE16_RS29740 [WP_027790240_1]

3. Isoleucine dehydrogenase (ILEDHr), EC 1.4.1.20, 1.4.1.9
   H2O + L-Isoleucine + NAD+ ⇌ H+ + NADH + Ammonium + R 2 Oxo 3 methylpentanoate  (cytosol)

4. Methylmalonate semialdehyde dehydrogenase  acylating (MMSDHir)
   CoA + NAD+ + S Methylmalonate semialdehyde → CO2 + NADH + Propanoyl-CoA  (cytosol)

5. 5 deoxyribos 5 ylhomocysteinase (RHCYS), EC 4.4.1.21
   H2O + S-Ribosyl-L-homocysteine → L-Homocysteine + D-Ribose  (cytosol)

6. Sulfinoalanine decarboxylase (SALADC2), EC 4.1.1.15, 4.1.1.29
   L-Cysteate → CO2 + Taurine  (cytosol)

7. Tryptophanase  L cysteine (TRPAS1), EC 4.4.1.1, 4.4.1.28, 4.4.1.8
   L-Cysteine + H2O → H+ + Hydrogen sulfide + Ammonium + Pyruvate  (cytosol)
   Genes: WP_027790138.1